Pantoea.dispersa_4_model (LanCong07/maize): Diffusion
Organism: Pantoea dispersa
1 reaction.
The model file names no subsystems; reactions are grouped by the subsystem or pathway that their identifiers have in BiGG, VMH, KEGG or MetaCyc, so a group may be only a fragment of its pathway.

Boundary reactions, cytosol, leaves the system: Acetone.